272944.4 (emmamglass/ProbioticsAndWomensHealth): Arginine and proline metabolism
Organism: Rickettsia conorii str. Malish 7
3 reactions and 4 genes.
The model file names no subsystems; reactions are grouped by the subsystem or pathway that their identifiers have in BiGG, VMH, KEGG or MetaCyc, so a group may be only a fragment of its pathway.
The model names genes by KEGG entries, such as rph:RSA_00755. These are probably homologs, not this organism's own genes.

reaction | equation | compartment | EC | gene rule | PMID
rxn30332_c: ACETYLGLUTKIN-RXN | N-Acetyl-L-glutamate + ATP <-> ADP + n-acetylglutamyl-phosphate | cytosol | 2.7.2.8 | rph:RSA_00755 | -
rxn38142_c: 4-Guanidinobutanamide amidohydrolase | 4-Guanidinobutanamide + H2O -> 4-Guanidinobutanoate + NH3 | cytosol | 3.5.1.4 | lagg:B0E33_10030 or vei:Veis_0353 | -
rxn32253_c: L-erythro-4-Hydroxyglutamate:2-oxoglutarate aminotransferase | (2S,4R)-2-amino-4-hydroxypentanedioate + 2-Oxoglutarate <-> (2R)-2-hydroxy-4-oxopentanedioate + L-Glutamate | cytosol | 2.6.1.1, 2.6.1.23 | rco:RC0120 | -